Metabolic pathways - Myxococcus landrumensis (part 4 of 4)
KEGG pathway mlan01100
Organism: Myxococcus landrumensis (Prokaryotes > Bacteria > Myxococcota > Myxococcus)
The steps and any description are KEGG's general ones. This genome's genes are matched to them by orthology.
Only part of this genome's gene assignments is listed here.

Further reactions:
* D-Fructose 6-phosphate <=> D-Fructose 1,6-bisphosphate. Diphosphate + D-Fructose 6-phosphate <=> Orthophosphate + D-Fructose 1,6-bisphosphate (R00764, EC 2.7.1.90). Catalysed by ATP-dependent phosphofructokinase / diphosphate-dependent phosphofructokinase: JY572_07090.
* GTP <=> GMP. GTP + H2O <=> GMP + Diphosphate (R00426, EC 3.6.1.9). Catalysed by nucleoside triphosphate diphosphatase: mazG.
* GDP <=> GTP. GTP + Pyruvate <=> GDP + Phosphoenolpyruvate (R00430, EC 2.7.1.40). Catalysed by pyruvate kinase: pyk.
* Guanine <=> GMP. GMP + Diphosphate <=> Guanine + 5-Phospho-alpha-D-ribose 1-diphosphate (R01229, EC 2.4.2.8). Catalysed by hypoxanthine phosphoribosyltransferase: hpt (JY572_39490).
* Xanthine <=> Xanthosine 5'-phosphate. Xanthosine 5'-phosphate + Diphosphate <=> Xanthine + 5-Phospho-alpha-D-ribose 1-diphosphate (R02142, EC 2.4.2.8). Catalysed by hypoxanthine phosphoribosyltransferase: hpt.
* Xanthosine 5'-phosphate <=> Xanthosine. Xanthosine 5'-phosphate + H2O <=> Xanthosine + Orthophosphate (R02719, EC 3.1.3.5). Catalysed by 5'/3'-nucleotidase: surE.
* Xanthosine <=> Xanthine. Xanthosine + Orthophosphate <=> Xanthine + alpha-D-Ribose 1-phosphate (R02297, EC 2.4.2.1). Catalysed by purine-nucleoside phosphorylase: deoD.
* dGTP <=> Deoxyguanosine. dGTP + H2O <=> Deoxyguanosine + Triphosphate (R01856, EC 3.1.5.1). Catalysed by dGTPase: dgt (JY572_39005).
* Deoxyguanosine <=> dGMP. dGMP + H2O <=> Deoxyguanosine + Orthophosphate (R01968, EC 3.1.3.5). Catalysed by 5'/3'-nucleotidase: surE.
* Deoxyguanosine <=> Guanine. Deoxyguanosine + Orthophosphate <=> Guanine + 2-Deoxy-D-ribose 1-phosphate (R01969, EC 2.4.2.1). Catalysed by purine-nucleoside phosphorylase: deoD.
* Adenosine <=> Adenine. Adenosine + Orthophosphate <=> Adenine + alpha-D-Ribose 1-phosphate (R01561, EC 2.4.2.1). Catalysed by purine-nucleoside phosphorylase: deoD; purine-nucleoside/S-methyl-5'-thioadenosine phosphorylase / adenosine deaminase: pgeF.
* ATP <=> AMP. ATP + H2O <=> AMP + Diphosphate (R00087, EC 3.6.1.9). Catalysed by nucleoside triphosphate diphosphatase: mazG.
* dATP <=> dADP. dATP + Pyruvate <=> dADP + Phosphoenolpyruvate (R01138, EC 2.7.1.40). Catalysed by pyruvate kinase: pyk.
* dAMP <=> Deoxyadenosine. dAMP + H2O <=> Deoxyadenosine + Orthophosphate (R02088, EC 3.1.3.5). Catalysed by 5'/3'-nucleotidase: surE.
* Deoxyadenosine <=> Adenine. Deoxyadenosine + Orthophosphate <=> Adenine + 2-Deoxy-D-ribose 1-phosphate (R02557, EC 2.4.2.1). Catalysed by purine-nucleoside phosphorylase: deoD.
* Hypoxanthine <=> Deoxyinosine. Deoxyinosine + Orthophosphate <=> Hypoxanthine + 2-Deoxy-D-ribose 1-phosphate (R02748, EC 2.4.2.1). Catalysed by purine-nucleoside phosphorylase: deoD.
* IMP <=> Hypoxanthine. IMP + Diphosphate <=> Hypoxanthine + 5-Phospho-alpha-D-ribose 1-diphosphate (R01132, EC 2.4.2.8). Catalysed by hypoxanthine phosphoribosyltransferase: hpt.
* all-trans-Neurosporene <=> Chloroxanthin. all-trans-Neurosporene + H2O <=> Chloroxanthin (R07532, EC 4.2.1.131). Catalysed by carotenoid 1,2-hydratase: JY572_22020.
* Spheroidene <=> Hydroxyspheroidene. Spheroidene + H2O <=> Hydroxyspheroidene (R07536, EC 4.2.1.131). Catalysed by carotenoid 1,2-hydratase: JY572_22020.
* Spheroidenone <=> Hydroxyspheroidenone. Spheroidenone + H2O <=> Hydroxyspheroidenone (R07539, EC 4.2.1.131). Catalysed by carotenoid 1,2-hydratase: JY572_22020.
* Dimethylallyl diphosphate <=> tRNA containing 6-isopentenyladenosine. Dimethylallyl diphosphate + tRNA adenine <=> Diphosphate + tRNA containing 6-isopentenyladenosine (R01122, EC 2.5.1.75). Catalysed by tRNA dimethylallyltransferase: miaA (JY572_05650).
* 3-Methyl-2-oxobutanoic acid <=> [Dihydrolipoyllysine-residue (2-methylpropanoyl)transferase] S-(2-methylpropanoyl)dihydrolipoyllysine. 3-Methyl-2-oxobutanoic acid + Enzyme N6-(lipoyl)lysine <=> [Dihydrolipoyllysine-residue (2-methylpropanoyl)transferase] S-(2-methylpropanoyl)dihydrolipoyllysine + CO2 (R01701, EC 1.2.4.4). Catalysed by 2-oxoisovalerate dehydrogenase E1 component subunit alpha: JY572_01535.
* 2-Oxobutanoate <=> 2-(alpha-Hydroxypropyl)thiamine diphosphate. 2-Oxobutanoate + Thiamin diphosphate <=> 2-(alpha-Hydroxypropyl)thiamine diphosphate + CO2 (R10996, EC 1.2.4.4). Catalysed by 2-oxoisovalerate dehydrogenase E1 component subunit alpha: JY572_01535.
* 2-(alpha-Hydroxypropyl)thiamine diphosphate <=> Enzyme N6-(S-propyldihydrolipoyl)lysine. 2-(alpha-Hydroxypropyl)thiamine diphosphate + Enzyme N6-(lipoyl)lysine <=> Enzyme N6-(S-propyldihydrolipoyl)lysine + Thiamin diphosphate (R10997, EC 1.2.4.4). Catalysed by 2-oxoisovalerate dehydrogenase E1 component subunit alpha: JY572_01535.
* (S)-3-Methyl-2-oxopentanoic acid <=> [Dihydrolipoyllysine-residue (2-methylpropanoyl)transferase] S-(2-methylbutanoyl)dihydrolipoyllysine. (S)-3-Methyl-2-oxopentanoic acid + Enzyme N6-(lipoyl)lysine <=> [Dihydrolipoyllysine-residue (2-methylpropanoyl)transferase] S-(2-methylbutanoyl)dihydrolipoyllysine + CO2 (R04225, EC 1.2.4.4). Catalysed by 2-oxoisovalerate dehydrogenase E1 component subunit alpha: JY572_01535.
* CTP <=> CMP. CTP + H2O <=> CMP + Diphosphate (R00515, EC 3.6.1.9, 3.6.1.-). Catalysed by nucleoside triphosphate diphosphatase: mazG; nucleoside triphosphate pyrophosphatase: maf (JY572_11240).
* CMP <=> Cytidine. CMP + H2O <=> Cytidine + Orthophosphate (R00511, EC 3.1.3.5). Catalysed by 5'/3'-nucleotidase: surE.
* Cytidine <=> Uridine. Cytidine + H2O <=> Uridine + Ammonia (R01878, EC 3.5.4.5). Catalysed by cytidine deaminase: JY572_35525.
* CMP <=> Cytidine. ATP + Cytidine <=> ADP + CMP (R00513, EC 2.7.1.48). Catalysed by uridine kinase: udk (JY572_07660).
* CMP <=> Cytidine. UTP + Cytidine <=> UDP + CMP (R00516). Catalysed by uridine kinase: udk.
* CMP <=> Cytidine. GTP + Cytidine <=> GDP + CMP (R00517, EC 2.7.1.48). Catalysed by uridine kinase: udk.
* CMP <=> Cytidine. dATP + Cytidine <=> dADP + CMP (R01548). Catalysed by uridine kinase: udk.
* CMP <=> Cytidine. dGTP + Cytidine <=> dGDP + CMP (R02091). Catalysed by uridine kinase: udk.
* CMP <=> Cytidine. dCTP + Cytidine <=> dCDP + CMP (R02371). Catalysed by uridine kinase: udk.
* CMP <=> Cytidine. dUTP + Cytidine <=> dUDP + CMP (R02372). Catalysed by uridine kinase: udk.
* dUDP <=> dUMP. ATP + dUMP <=> ADP + dUDP (R02098, EC 2.7.4.9). Catalysed by dTMP kinase: tmk.
* (S)-5-Amino-3-oxohexanoic acid <=> L-3-Aminobutyryl-CoA. (S)-5-Amino-3-oxohexanoic acid + Acetyl-CoA <=> L-3-Aminobutyryl-CoA + Acetoacetate (R10564, EC 2.3.1.247). Catalysed by 3-keto-5-aminohexanoate cleavage enzyme: JY572_02330.
* Chitobiose <=> N-Acetyl-D-glucosamine. Chitobiose + H2O <=> 2 N-Acetyl-D-glucosamine (R00022, EC 3.2.1.52). Catalysed by beta-N-acetylhexosaminidase: nagZ (JY572_31315).
* Uroporphyrinogen I <=> Coproporphyrinogen I. Uroporphyrinogen I <=> Coproporphyrinogen I + 4 CO2 (R04972, EC 4.1.1.37). Catalysed by uroporphyrinogen decarboxylase: hemE.
* Heme <=> Heme O. Heme + H2O + trans,trans-Farnesyl diphosphate <=> Heme O + Diphosphate (R07411, EC 2.5.1.141). Catalysed by heme o synthase: cyoE (JY572_37540).
* UMP <=> UTP. UTP + H2O <=> UMP + Diphosphate (R00662, EC 3.6.1.9, 3.6.1.-). Catalysed by nucleoside triphosphate diphosphatase: mazG; nucleoside triphosphate pyrophosphatase: maf.
* UMP <=> Uridine. UMP + H2O <=> Uridine + Orthophosphate (R00963, EC 3.1.3.5). Catalysed by 5'/3'-nucleotidase: surE.
* UMP <=> Uridine. UTP + Uridine <=> UDP + UMP (R00967). Catalysed by uridine kinase: udk.
* UMP <=> Uridine. GTP + Uridine <=> GDP + UMP (R00968, EC 2.7.1.48). Catalysed by uridine kinase: udk.
* UMP <=> Uridine. ITP + Uridine <=> IDP + UMP (R00970). Catalysed by uridine kinase: udk.
* UMP <=> Uridine. dGTP + Uridine <=> dGDP + UMP (R01880). Catalysed by uridine kinase: udk.
* UMP <=> Uridine. dTTP + Uridine <=> dTDP + UMP (R02097). Catalysed by uridine kinase: udk.
* UMP <=> Uridine. dCTP + Uridine <=> dCDP + UMP (R02327). Catalysed by uridine kinase: udk.
* UMP <=> Uridine. dUTP + Uridine <=> dUDP + UMP (R02332). Catalysed by uridine kinase: udk.
* Thiamin diphosphate <=> Thiamin monophosphate. Thiamin diphosphate + H2O <=> Thiamin monophosphate + Orthophosphate (R00615, EC 3.6.1.-). Catalysed by ribosome biogenesis GTPase / thiamine phosphate phosphatase: rsgA.
* 2-Polyprenyl-6-methoxy-1,4-benzoquinone <=> 2-Polyprenyl-3-methyl-6-methoxy-1,4-benzoquinone. 2-Polyprenyl-6-methoxy-1,4-benzoquinone + S-Adenosyl-L-methionine <=> 2-Polyprenyl-3-methyl-6-methoxy-1,4-benzoquinone + S-Adenosyl-L-homocysteine (R08774). Catalysed by demethylmenaquinone methyltransferase / 2-methoxy-6-polyprenyl-1,4-benzoquinol methylase: ubiE.
* Undecaprenyl-diphospho-N-acetylmuramoyl-L-alanyl-D-glutamyl-meso-2,6-diaminopimeloyl-D-alanyl-D-alanine <=> Undecaprenyl-diphospho-N-acetylmuramoyl-(N-acetylglucosamine)-L-alanyl-D-glutamyl-meso-2,6-diaminopimeloyl-D-alanyl-D-alanine. Undecaprenyl-diphospho-N-acetylmuramoyl-L-alanyl-D-glutamyl-meso-2,6-diaminopimeloyl-D-alanyl-D-alanine + UDP-N-acetyl-alpha-D-glucosamine <=> Undecaprenyl-diphospho-N-acetylmuramoyl-(N-acetylglucosamine)-L-alanyl-D-glutamyl-meso-2,6-diaminopimeloyl-D-alanyl-D-alanine + UDP (R05032, EC 2.4.1.227). Catalysed by UDP-N-acetylglucosamine--N-acetylmuramyl-(pentapeptide) pyrophosphoryl-undecaprenol N-acetylglucosamine transferase: murG (JY572_36040).
* UDP-glucose <=> D-Glucose 1-phosphate. UDP-glucose + H2O <=> UMP + D-Glucose 1-phosphate (R00287, EC 3.6.1.9). Catalysed by nucleoside triphosphate diphosphatase: mazG.
* L-Formylkynurenine <=> Formylanthranilate. L-Formylkynurenine + H2O <=> Formylanthranilate + L-Alanine (R03936, EC 3.7.1.3). Catalysed by kynureninase: kynU.
* Anthranilate <=> L-Kynurenine. L-Kynurenine + H2O <=> Anthranilate + L-Alanine (R00987, EC 3.7.1.3). Catalysed by kynureninase: kynU.
* Anthranilate <=> 3-Hydroxyanthranilate. Anthranilate + FADH2 + Oxygen <=> 3-Hydroxyanthranilate + FAD + H2O (R09517, EC 1.14.14.8). Catalysed by anthranilate 3-monooxygenase (FAD) / 4-hydroxyphenylacetate 3-monooxygenase: JY572_02720.
* Nicotinate D-ribonucleotide <=> Deamino-NAD+. Deamino-NAD+ + H2O <=> AMP + Nicotinate D-ribonucleotide (R03004, EC 3.6.1.22, 3.6.1.9). Catalysed by NAD+ diphosphatase: nudC (JY572_24095); nucleoside triphosphate diphosphatase: mazG.
* Nicotinate D-ribonucleotide <=> Nicotinate D-ribonucleoside. Nicotinate D-ribonucleotide + H2O <=> Nicotinate D-ribonucleoside + Orthophosphate (R03346, EC 3.1.3.5). Catalysed by 5'/3'-nucleotidase: surE.
* Nicotinate D-ribonucleoside <=> Nicotinate. Nicotinate D-ribonucleoside + Orthophosphate <=> Nicotinate + alpha-D-Ribose 1-phosphate + H+ (R02295, EC 2.4.2.1). Catalysed by purine-nucleoside phosphorylase: deoD.
* NAD+ <=> NADP+. NADPH + NAD+ <=> NADP+ + NADH (R00112, EC 1.6.1.1). Catalysed by NAD(P) transhydrogenase: sthA (JY572_12415).
* dGDP <=> dGTP. dGTP + Pyruvate <=> dGDP + Phosphoenolpyruvate (R01858, EC 2.7.1.40). Catalysed by pyruvate kinase: pyk.
* dGDP <=> dGMP. ATP + dGMP <=> ADP + dGDP (R02090, EC 2.7.4.8). Catalysed by guanylate kinase: gmk.
* Links Enzyme N6-(lipoyl)lysine + 4-Methyl-2-oxopentanoate and [Dihydrolipoyllysine-residue (2-methylpropanoyl)transferase] S-(3-methylbutanoyl)dihydrolipoyllysine. 4-Methyl-2-oxopentanoate + Enzyme N6-(lipoyl)lysine <=> [Dihydrolipoyllysine-residue (2-methylpropanoyl)transferase] S-(3-methylbutanoyl)dihydrolipoyllysine + CO2 (R01702, EC 1.2.4.4). Catalysed by 2-oxoisovalerate dehydrogenase E1 component subunit alpha: JY572_01535.
* L-Alanine <=> Pyruvate. L-Alanine + NAD+ + H2O <=> Pyruvate + Ammonia + NADH + H+ (R00396, EC 1.4.1.1). Catalysed by alanine dehydrogenase: ald (JY572_07595).
* L-Alanine <=> L-Aspartate. L-Aspartate <=> L-Alanine + CO2 (R00397, EC 4.1.1.12). Catalysed by aspartate 4-decarboxylase: aspD.
* L-Alanine <=> D-Alanine (R00401, EC 5.1.1.1). Catalysed by alanine racemase: alr (JY572_28585).
* Pyridoxal phosphate <=> Pyridoxamine phosphate. Pyridoxamine phosphate + H2O + Oxygen <=> Pyridoxal phosphate + Ammonia + Hydrogen peroxide (R00277, EC 1.4.3.5). Catalysed by pyridoxamine 5'-phosphate oxidase: pdxH.
* dTTP <=> dTMP. dTTP + H2O <=> dTMP + Diphosphate (R11323, EC 3.6.1.9, 3.6.1.-). Catalysed by nucleoside triphosphate diphosphatase: mazG; nucleoside triphosphate pyrophosphatase: maf.
* Thymidine <=> dTMP. dTMP + H2O <=> Thymidine + Orthophosphate (R01569, EC 3.1.3.5). Catalysed by 5'/3'-nucleotidase: surE.
* 7,8-Diaminononanoate <=> 8-Amino-7-(carboxyamino)nonanoate. 7,8-Diaminononanoate + CO2 <=> 8-Amino-7-(carboxyamino)nonanoate (R12933, EC 6.3.3.3). Catalysed by dethiobiotin synthetase: bioD.
* HCO3- <=> CO2. HCO3- + H+ <=> CO2 + H2O (R10092, EC 4.2.1.1). Catalysed by carbonic anhydrase: JY572_00415.
* Starch <=> Dextrin. Starch <=> Dextrin + Maltose (R02112, EC 3.2.1.1). Catalysed by maltose alpha-D-glucosyltransferase / alpha-amylase: treS (JY572_05385).
* Maltodextrin <=> Maltose. Maltodextrin + H2O <=> Maltose (R11262, EC 3.2.1.1). Catalysed by maltose alpha-D-glucosyltransferase / alpha-amylase: treS.
* Maltose <=> alpha,alpha-Trehalose (R01557, EC 5.4.99.16). Catalysed by maltose alpha-D-glucosyltransferase / alpha-amylase: treS.
* Maltose <=> D-Glucose. Amylose + n D-Glucose <=> n Maltose (R05196, EC 2.4.1.25). Catalysed by 4-alpha-glucanotransferase: JY572_24000, JY572_31980.
* Maltose <=> alpha-Maltose 1-phosphate. ATP + Maltose <=> ADP + alpha-Maltose 1-phosphate (R09945, EC 2.7.1.175). Catalysed by maltokinase: JY572_05380.
* 3,4-Dihydroanhydrorhodovibrin <=> 3',4'-Dihydrorhodovibrin. 3,4-Dihydroanhydrorhodovibrin + H2O <=> 3',4'-Dihydrorhodovibrin (R07528, EC 4.2.1.131). Catalysed by carotenoid 1,2-hydratase: JY572_22020.
* Sphinganine <=> Dihydroceramide. Dihydroceramide + H2O <=> Fatty acid + Sphinganine (R06518, EC 3.5.1.23). Catalysed by neutral ceramidase: JY572_23530.
* Phytosphingosine <=> Phytoceramide. Phytoceramide + H2O <=> Fatty acid + Phytosphingosine (R06528, EC 3.5.1.23). Catalysed by neutral ceramidase: JY572_23530.
* S-Formylglutathione <=> Formate. S-Formylglutathione + H2O <=> Formate + Glutathione (R00527, EC 3.1.2.12). Catalysed by S-formylglutathione hydrolase: fghA (JY572_07905).
* D-Tagatose 6-phosphate <=> D-Tagatose 1,6-bisphosphate. D-Tagatose 6-phosphate + ATP <=> D-Tagatose 1,6-bisphosphate + ADP (R03236, EC 2.7.1.11). Catalysed by ATP-dependent phosphofructokinase / diphosphate-dependent phosphofructokinase: JY572_07090.
* 1D-myo-Inositol 3-phosphate <=> myo-Inositol. ATP + myo-Inositol <=> ADP + 1D-myo-Inositol 3-phosphate (R07279, EC 2.7.1.64). Catalysed by 1D-myo-inositol 3-kinase: JY572_22845.
* 3'-Phosphoadenylyl sulfate <=> Adenylyl sulfate. 3'-Phosphoadenylyl sulfate + H2O <=> Adenylyl sulfate + Orthophosphate (R00508, EC 3.1.3.7). Catalysed by 3'(2'), 5'-bisphosphate nucleotidase: JY572_12635.
* sn-Glycerol 3-phosphate <=> Glycerol. ATP + Glycerol <=> ADP + sn-Glycerol 3-phosphate (R00847, EC 2.7.1.30). Catalysed by glycerol kinase: glpK (JY572_30435).
* sn-Glycerol 3-phosphate <=> Glycerone phosphate. sn-Glycerol 3-phosphate + FAD <=> Glycerone phosphate + FADH2 (R00848, EC 1.1.5.3). Catalysed by glycerol-3-phosphate dehydrogenase: glpD (JY572_27530).
* N-Acetyl-D-glucosamine 6-phosphate <=> D-Glucosamine 6-phosphate. N-Acetyl-D-glucosamine 6-phosphate + H2O <=> D-Glucosamine 6-phosphate + Acetate (R02059, EC 3.5.1.25). Catalysed by N-acetylglucosamine-6-phosphate deacetylase: nagA (JY572_31105).
* N-Acetyl-D-glucosamine 6-phosphate <=> N-Acetylmuramic acid 6-phosphate. (R)-Lactate + N-Acetyl-D-glucosamine 6-phosphate <=> N-Acetylmuramic acid 6-phosphate + H2O (R08555, EC 4.2.1.126). Catalysed by N-acetylmuramic acid 6-phosphate etherase: JY572_31120.
* Glutathione <=> Cys-Gly. Glutathione + H2O <=> Cys-Gly + L-Glutamate (R00494, EC 3.4.19.13). Catalysed by gamma-glutamyltranspeptidase / glutathione hydrolase: ggt (JY572_19355).
* Glutathione <=> (5-L-Glutamyl)-L-amino acid. Glutathione + L-Amino acid <=> Cys-Gly + (5-L-Glutamyl)-L-amino acid (R01262, EC 2.3.2.2). Catalysed by gamma-glutamyltranspeptidase / glutathione hydrolase: ggt.
* R-S-Glutathione <=> R-S-Cysteinylglycine. R-S-Glutathione + H2O <=> R-S-Cysteinylglycine + L-Glutamate (R03916, EC 2.3.2.2). Catalysed by gamma-glutamyltranspeptidase / glutathione hydrolase: ggt.
* Glutathione disulfide <=> Glutathione. Hydrogen peroxide + 2 Glutathione <=> Glutathione disulfide + 2 H2O (R00274, EC 1.11.1.9). Catalysed by glutathione peroxidase: JY572_06645.
* Peptide <=> L-Proline. Peptide + H2O <=> L-Proline + Peptide (R00135, EC 3.4.11.5). Catalysed by proline iminopeptidase: JY572_16745.
* ITP <=> IMP. ITP + H2O <=> IMP + Diphosphate (R00720, EC 3.6.1.66, 3.6.1.8). Catalysed by nucleoside triphosphate diphosphatase: mazG.
* ITP <=> IDP. ATP + IDP <=> ADP + ITP (R00722, EC 2.7.4.6). Catalysed by nucleoside-diphosphate kinase: ndk.
* Deoxycytidine <=> dCMP. dCMP + H2O <=> Deoxycytidine + Orthophosphate (R01664, EC 3.1.3.5). Catalysed by 5'/3'-nucleotidase: surE.
* Pyridoxal <=> Pyridoxamine. Pyridoxamine + H2O + Oxygen <=> Pyridoxal + Ammonia + Hydrogen peroxide (R01710, EC 1.4.3.5). Catalysed by pyridoxamine 5'-phosphate oxidase: pdxH.
* Pyridoxal <=> Pyridoxine. Pyridoxine + Oxygen <=> Pyridoxal + Hydrogen peroxide (R01711, EC 1.4.3.5). Catalysed by pyridoxamine 5'-phosphate oxidase: pdxH.
* 2-Keto-D-gluconic acid <=> D-Gluconic acid. D-Gluconic acid + FAD <=> 2-Keto-D-gluconic acid + FADH2 (R01741, EC 1.1.99.3). Catalysed by gluconate 2-dehydrogenase gamma chain: JY572_19625.
* Nicotinamide-beta-riboside <=> Nicotinamide. Nicotinamide-beta-riboside + Orthophosphate <=> Nicotinamide + alpha-D-Ribose 1-phosphate (R02294, EC 2.4.2.1). Catalysed by purine-nucleoside phosphorylase: deoD.
* Nicotinamide-beta-riboside <=> Nicotinamide D-ribonucleotide. Nicotinamide D-ribonucleotide + H2O <=> Nicotinamide-beta-riboside + Orthophosphate (R02323, EC 3.1.3.5). Catalysed by 5'/3'-nucleotidase: surE.
* Nicotinamide D-ribonucleotide <=> NAD+. NAD+ + H2O <=> AMP + Nicotinamide D-ribonucleotide (R00103, EC 3.6.1.22, 3.6.1.9). Catalysed by NAD+ diphosphatase: nudC; nucleoside triphosphate diphosphatase: mazG.
* Nicotinamide D-ribonucleotide <=> NAD+. ATP + Nicotinamide D-ribonucleotide <=> Diphosphate + NAD+ (R00137, EC 2.7.7.18). Catalysed by nicotinate-nucleotide adenylyltransferase: nadD.
* Deoxycytidine <=> Deoxyuridine. Deoxycytidine + H2O <=> Deoxyuridine + Ammonia (R02485, EC 3.5.4.5). Catalysed by cytidine deaminase: JY572_35525.
* Deoxyuridine <=> dUMP. dUMP + H2O <=> Deoxyuridine + Orthophosphate (R02102, EC 3.1.3.5). Catalysed by 5'/3'-nucleotidase: surE.
* Deoxyuridine <=> Uracil. Deoxyuridine + Orthophosphate <=> Uracil + 2-Deoxy-D-ribose 1-phosphate (R02484, EC 2.4.2.1). Catalysed by purine-nucleoside phosphorylase: deoD.
* 2-Deoxy-D-ribose 5-phosphate <=> D-Glyceraldehyde 3-phosphate. 2-Deoxy-D-ribose 5-phosphate <=> D-Glyceraldehyde 3-phosphate + Acetaldehyde (R01066, EC 4.1.2.4). Catalysed by deoxyribose-phosphate aldolase: deoC (JY572_35455).
* (3R)-3-Hydroxyacyl-[acyl-carrier protein] <=> trans-2,3-Dehydroacyl-[acyl-carrier protein]. (3R)-3-Hydroxyacyl-[acyl-carrier protein] <=> trans-2,3-Dehydroacyl-[acyl-carrier protein] + H2O (R10208, EC 4.2.1.59). Catalysed by 3-hydroxyacyl-[acyl-carrier-protein] dehydratase: fabZ.
* UDP-N-acetylmuramoyl-L-alanine <=> UDP-N-acetylmuramoyl-L-alanyl-D-glutamate. ATP + UDP-N-acetylmuramoyl-L-alanine + D-Glutamate <=> ADP + Orthophosphate + UDP-N-acetylmuramoyl-L-alanyl-D-glutamate (R02783, EC 6.3.2.9). Catalysed by UDP-N-acetylmuramoylalanine--D-glutamate ligase: murD (JY572_36030).
* MurAc(oyl-L-Ala-D-gamma-Glu-L-Lys-D-Ala-D-Ala)-diphospho-undecaprenol <=> Undecaprenyl-diphospho-N-acetylmuramoyl-(N-acetylglucosamine)-L-alanyl-gamma-D-glutamyl-L-lysyl-D-alanyl-D-alanine. MurAc(oyl-L-Ala-D-gamma-Glu-L-Lys-D-Ala-D-Ala)-diphospho-undecaprenol + UDP-N-acetyl-alpha-D-glucosamine <=> Undecaprenyl-diphospho-N-acetylmuramoyl-(N-acetylglucosamine)-L-alanyl-gamma-D-glutamyl-L-lysyl-D-alanyl-D-alanine + UDP (R05662, EC 2.4.1.227). Catalysed by UDP-N-acetylglucosamine--N-acetylmuramyl-(pentapeptide) pyrophosphoryl-undecaprenol N-acetylglucosamine transferase: murG.
* 3-Hydroxyphenylacetate <=> 3,4-Dihydroxyphenylacetate. 3-Hydroxyphenylacetate + Oxygen + NADH + H+ <=> 3,4-Dihydroxyphenylacetate + NAD+ + H2O (R03299, EC 1.14.14.9). Catalysed by anthranilate 3-monooxygenase (FAD) / 4-hydroxyphenylacetate 3-monooxygenase: JY572_02720.
* 3-Carboxy-cis,cis-muconate <=> 3,4-Dihydroxybenzoate. 3,4-Dihydroxybenzoate + Oxygen <=> 3-Carboxy-cis,cis-muconate (R01631, EC 1.13.11.3). Catalysed by protocatechuate 3,4-dioxygenase, alpha subunit: JY572_31575.
* 3'-AMP <=> Adenosine. 3'-AMP + H2O <=> Adenosine + Orthophosphate (R01562, EC 3.1.3.6). Catalysed by 5'/3'-nucleotidase: surE.
* 3'-UMP <=> Uridine. 3'-UMP + H2O <=> Uridine + Orthophosphate (R01877, EC 3.1.3.6). Catalysed by 5'/3'-nucleotidase: surE.
* Carbamate <=> Carbamoyl phosphate. ATP + Carbamate <=> ADP + Carbamoyl phosphate (R01395, EC 6.3.5.5). Catalysed by carbamoyl-phosphate synthase large subunit: carB; carbamoyl-phosphate synthase small subunit: carA.
* D-Allose 6-phosphate <=> D-Allulose 6-phosphate (R09030, EC 5.3.1.6). Catalysed by ribose 5-phosphate isomerase B: rpiB.
* Hydrogen selenide <=> Selenophosphoric acid. ATP + Hydrogen selenide + H2O <=> AMP + Selenophosphoric acid + Orthophosphate (R03595, EC 2.7.9.3). Catalysed by selenide, water dikinase: selD (JY572_15270).
* Selenophosphoric acid <=> L-Selenocysteinyl-tRNA(Sec). L-Seryl-tRNA(Sec) + Selenophosphoric acid <=> L-Selenocysteinyl-tRNA(Sec) + Orthophosphate (R08219, EC 2.9.1.1). Catalysed by L-seryl-tRNA(Ser) seleniumtransferase: selA (JY572_03795).
* Glutaminyl-tRNA <=> L-Glutamine. ATP + L-Glutamine + tRNA(Gln) <=> AMP + Diphosphate + Glutaminyl-tRNA (R03652, EC 6.1.1.18). Catalysed by glutaminyl-tRNA synthetase: JY572_12730.
* Glutaminyl-tRNA <=> L-Glutamyl-tRNA(Gln). Glutaminyl-tRNA + L-Glutamate + Orthophosphate + ADP <=> L-Glutamyl-tRNA(Gln) + L-Glutamine + ATP + H2O (R03905, EC 6.3.5.7). Catalysed by aspartyl-tRNA(Asn)/glutamyl-tRNA(Gln) amidotransferase subunit A: gatA (JY572_18945); aspartyl-tRNA(Asn)/glutamyl-tRNA(Gln) amidotransferase subunit B: gatB (JY572_18940); aspartyl-tRNA(Asn)/glutamyl-tRNA(Gln) amidotransferase subunit C: gatC (JY572_18950).
* 3'-CMP <=> Cytidine. 3'-CMP + H2O <=> Cytidine + Orthophosphate (R02370, EC 3.1.3.6). Catalysed by 5'/3'-nucleotidase: surE.
* 2-Hydroxyglutarate <=> 2-Hydroxyglutaryl-CoA. Acetyl-CoA + 2-Hydroxyglutarate <=> Acetate + 2-Hydroxyglutaryl-CoA (R04000, EC 2.8.3.12). Catalysed by glutaconate CoA-transferase, subunit B: JY572_08160.
* 2-Methylbut-2-enoyl-CoA <=> (S)-2-Methylbutanoyl-CoA. (S)-2-Methylbutanoyl-CoA + Acceptor <=> 2-Methylbut-2-enoyl-CoA + Reduced acceptor (R03172, EC 1.3.8.7). Catalysed by acyl-CoA dehydrogenase: JY572_09100.
* Selenohomocysteine <=> L-Selenomethionine. Selenohomocysteine + 5-Methyltetrahydropteroyltri-L-glutamate <=> L-Selenomethionine + Tetrahydropteroyltri-L-glutamate (R09365, EC 2.1.1.13). Catalysed by 5-methyltetrahydrofolate--homocysteine methyltransferase: metH.
* L-Selenomethionine <=> Selenomethionyl-tRNA(Met). ATP + L-Selenomethionine + tRNA(Met) <=> AMP + Diphosphate + Selenomethionyl-tRNA(Met) (R04773, EC 6.1.1.10). Catalysed by methionyl-tRNA synthetase: metG (JY572_10310).
* Guanosine 3'-phosphate <=> Guanosine. Guanosine 3'-phosphate + H2O <=> Guanosine + Orthophosphate (R02148, EC 3.1.3.6). Catalysed by 5'/3'-nucleotidase: surE.
* L-Allothreonine <=> Glycine. L-Allothreonine <=> Glycine + Acetaldehyde (R06171, EC 4.1.2.48). Catalysed by threonine aldolase: ltaE.
* L-Allothreonine <=> L-2-Amino-3-oxobutanoic acid. L-Allothreonine + NADP+ <=> L-2-Amino-3-oxobutanoic acid + NADPH + H+ (R10851, EC 1.1.1.381). Catalysed by 3-hydroxy acid dehydrogenase / malonic semialdehyde reductase: JY572_29995.
* gamma-L-Glutamyl-L-2-aminobutyrate <=> Ophthalmate. ATP + gamma-L-Glutamyl-L-2-aminobutyrate + Glycine <=> ADP + Orthophosphate + Ophthalmate (R10994, EC 6.3.2.3). Catalysed by glutathione synthase: gshB.
* H. pylori KDO2-lipid IVA <=> Stearoyl-KDO2-lipid IVA. Octadecanoyl-[acyl-carrier protein] + H. pylori KDO2-lipid IVA <=> Stearoyl-KDO2-lipid IVA + Acyl-carrier protein (R12193, EC 2.3.1.-). Catalysed by Kdo2-lipid IVA lauroyltransferase/acyltransferase: JY572_21030.
* Acyl-[acyl-carrier protein] <=> Acyl phosphate. Acyl-[acyl-carrier protein] + Orthophosphate <=> Acyl phosphate + Acyl-carrier protein (R12240, EC 2.3.1.274). Catalysed by phosphate acyltransferase: plsX (JY572_00475), plsX (JY572_11795).

Other genes on the map:
* JY572_36415: cbb3-type cytochrome c oxidase subunit 3 [K00407]
* atpB (JY572_24490): F-type H+-transporting ATPase subunit a [K02108]
* atpF (JY572_24480): F-type H+-transporting ATPase subunit b [K02109]
* atpD (JY572_29700): F-type H+/Na+-transporting ATPase subunit beta [K02112; EC 7.1.2.2, 7.2.2.1]
* atpH (JY572_29215): F-type H+-transporting ATPase subunit delta [K02113]
* atpG (JY572_29690): F-type H+-transporting ATPase subunit gamma [K02115]
* ctaD (JY572_33595): cytochrome c oxidase subunit I [K02274; EC 7.1.1.9]
* coxB (JY572_33600): cytochrome c oxidase subunit II [K02275; EC 7.1.1.9]
* JY572_33590: cytochrome c oxidase subunit 3 family protein [K02276; EC 7.1.1.9]
* JY572_33585: cytochrome C oxidase subunit IV family protein [K02277; EC 7.1.1.9]
* JY572_00805: glycosyltransferase family 9 protein [K02849; EC 2.4.99.25]
* mtgA (JY572_30210): peptidoglycan glycosyltransferase [K03814; EC 2.4.99.28]
* JY572_38965: PBP1A family penicillin-binding protein [K05366; EC 2.4.99.28, 3.4.16.4]
* pbpC (JY572_12365): penicillin-binding protein 1C [K05367; EC 2.4.99.28]
* mrdA (JY572_11215): penicillin-binding protein 2 [K05515; EC 3.4.16.4]
* mrdA (JY572_16270): penicillin-binding protein 2 [K05515; EC 3.4.16.4]

Modules complete in this genome:
* Serine biosynthesis, glycerate-3P => serine (M00020)
* Cysteine biosynthesis, serine => cysteine (M00021)
* Histidine biosynthesis, PRPP => histidine (M00026)
* De novo purine biosynthesis, PRPP + glutamine => IMP (M00048)
* Adenine ribonucleotide biosynthesis, IMP => ADP,ATP (M00049)
* Cytochrome c oxidase, cbb3-type (M00156)
* beta-Oxidation, acyl-CoA synthesis (M00086)
* CMP-KDO biosynthesis, ribulose-5P => CMP-KDO (M00063)
* Tryptophan metabolism, tryptophan => kynurenine => 2-aminomuconate (M00038)
* NADH:quinone oxidoreductase, prokaryotes (M00144)
* Citrate cycle, first carbon oxidation, oxaloacetate => 2-oxoglutarate (M00010)
* Citrate cycle, second carbon oxidation, 2-oxoglutarate => oxaloacetate (M00011)
* Glyoxylate cycle (M00012)
* Glycolysis, core module involving three-carbon compounds (M00002)
* PRPP biosynthesis, ribose-5P => PRPP (M00005)
* Pentose phosphate pathway, oxidative phase, glucose-6P => ribulose-5P (M00006)
* Glycolysis (Embden-Meyerhof pathway), glucose => pyruvate (M00001)
* NAD biosynthesis, aspartate => quinolinate => NAD (M00115)
* Pantothenate biosynthesis, valine/L-aspartate => pantothenate (M00119)
* Pentose phosphate pathway, non-oxidative phase, fructose-6P => ribose-5P (M00007)
* Lysine biosynthesis, succinyl-DAP pathway, aspartate => lysine (M00016)
* Coenzyme A biosynthesis, pantothenate => CoA (M00120)
* Heme biosynthesis, plants and bacteria, glutamate => heme (M00121)
* Biotin biosynthesis, pimeloyl-ACP/CoA => biotin (M00123)
* Assimilatory sulfate reduction, sulfate => H2S (M00176)
* Cytochrome c oxidase, prokaryotes (M00155)
* UDP-Glc biosynthesis, Glc => UDP-Glc (M00549)
* Glycine cleavage system (M00621)
* Trehalose biosynthesis, D-glucose-1P => trehalose (M00565)
* F-type ATPase, prokaryotes and chloroplasts (M00157)
* beta-Oxidation (M00087)
* Phosphatidylethanolamine (PE) biosynthesis, PA => PS => PE (M00093)
* dTDP-L-Rha biosynthesis, Glc-1P => dTDP-L-Rha (M00793)
* Glycogen biosynthesis, glucose-1P => glycogen/starch (M00854)
* Lipoic acid biosynthesis, plants and bacteria, octanoyl-ACP => dihydrolipoyl-E2/H (M00881)
* Pyrimidine deoxyribonucleotide biosynthesis, UDP => dTTP (M00938)
* UDP-GlcNAc biosynthesis, prokaryotes, Fru-6P => UDP-GlcNAc (M00909)
* NAD biosynthesis, tryptophan => quinolinate => NAD (M00912)
* UDP-MurNAc biosynthesis, Fru-6P => UDP-MurNAc (M00995)
* PreQ1 biosynthesis, GTP => 7-Aminomethyl-7-deazaguanine (M00988)
* UDP-GlcA/GalA biosynthesis, UDP-Glc => UDP-GlcA => UDP-GalA (M00999)
* GDP-D-Rha biosynthesis, GDP-Man => GDP-D-Rha (M01018)
